AGORA2 Escherichia coli BCE034 MS 14: Phenylalanine metabolism
Organism: Escherichia coli BCE034 MS 14
35 reactions and 41 genes.

1. 3-hydroxycinnamate hydroxylase (3HCINNMH), EC 1.14.13.-
   3-hydroxycinnamic acid + proton + Nicotinamide adenine dinucleotide - reduced + O2 → 2,3-dihydroxicinnamic acid + Water + Nicotinamide adenine dinucleotide  (cytosol)
   Genes: ECBCE034MS14_RS21965

2. 2,3-dihydroxycinnamate 1,2-dioxygenase (DHCINDO), EC 1.13.11.16
   2,3-dihydroxicinnamic acid + O2 → proton + 2-hydroxy-6-ketononatrienedioate  (cytosol)
   Genes: ECBCE034MS14_RS21960

3. 2-hydroxy-6-ketononotrienedioate hydrolase (HKNTDH), EC 3.7.1.14
   Water + 2-hydroxy-6-ketononatrienedioate → Fumarate + proton + 2-Oxopent-4-enoate  (cytosol)
   Genes: ECBCE034MS14_RS21955

4. 2-oxopent-4-enoate hydratase (OP4ENH), EC 4.2.1.80
   Water + 2-Oxopent-4-enoate → 4-Hydroxy-2-oxopentanoate  (cytosol)
   Genes: ECBCE034MS14_RS21950 or WP_000160724.1

5. 4-hydroxy-2-oxopentanoate aldolase (HOPNTAL), EC 4.1.3.39
   4-Hydroxy-2-oxopentanoate → Acetaldehyde + Pyruvate  (cytosol)
   Genes: (ECBCE034MS14_RS21940 or WP_001013499.1) or (ECBCE034MS14_RS21940 or WP_001013499.1)

6. 3-(3-hydroxy-phenyl)propionate hydroxylase (3HPPPNH), EC 1.14.13.-
   3-(3-hydroxy-phenyl)propionate + proton + Nicotinamide adenine dinucleotide - reduced + O2 → 3-(2,3-Dihydroxyphenyl)propanoate + Water + Nicotinamide adenine dinucleotide  (cytosol)
   Genes: ECBCE034MS14_RS21965

7. 2,3-dihydroxypheylpropionate 1,2-dioxygenase (HPPPNDO), EC 1.13.11.16
   3-(2,3-Dihydroxyphenyl)propanoate + O2 → proton + 2-Hydroxy-6-oxonona-2,4-diene-1,9-dioate  (cytosol)
   Genes: ECBCE034MS14_RS21960

8. 2-hydroxy-6-ketonona-2,4-dienedioic acid hydrolase (HKNDDH), EC 3.7.1.-
   Water + 2-Hydroxy-6-oxonona-2,4-diene-1,9-dioate → proton + 2-Oxopent-4-enoate + Succinate  (cytosol)
   Genes: ECBCE034MS14_RS21955

9. Cinnamate dioxygenase (CINNDO), EC 1.14.12.19, 1.14.12.-
   trans-Cinnamate + proton + Nicotinamide adenine dinucleotide - reduced + O2 → cis-3-(3-carboxyethenyl)-3,5-cyclohexadiene-1,2-diol + Nicotinamide adenine dinucleotide  (cytosol)
   Genes: ECBCE034MS14_RS10185 or ECBCE034MS14_RS10180

10. 2,3-dihydroxycinnamate dehydrogenase (DHCIND), EC 1.3.1.87
   cis-3-(3-carboxyethenyl)-3,5-cyclohexadiene-1,2-diol + Nicotinamide adenine dinucleotide → 2,3-dihydroxicinnamic acid + proton + Nicotinamide adenine dinucleotide - reduced  (cytosol)
   Genes: ECBCE034MS14_RS10170

11. 3-deoxy-D-arabino-heptulosonate 7-phosphate synthetase (DDPA), EC 4.1.2.15
   D-Erythrose 4-phosphate + Water + Phosphoenolpyruvate → 2-Dehydro-3-deoxy-D-arabino-heptonate 7-phosphate + hydrogenphosphate  (cytosol)
   Genes: unknown gene and (ECBCE034MS14_RS14280 or ECBCE034MS14_RS09675 or ECBCE034MS14_RS19940) and unknown gene

12. 3-dehydroquinate synthase (DHQS), EC 4.2.3.4
   2-Dehydro-3-deoxy-D-arabino-heptonate 7-phosphate → 3-Dehydroquinate + hydrogenphosphate  (cytosol)
   Genes: ECBCE034MS14_RS05685 or WP_000439850.1

13. 3-dehydroquinate dehydratase, irreversible (DHQTi), EC 4.2.1.10
   3-Dehydroquinate → 3-Dehydroshikimate + Water  (cytosol)
   Genes: ECBCE034MS14_RS14345

14. shikimate dehydrogenase (SHK3Dr), EC 1.1.1.25
   3-Dehydroshikimate + proton + Nicotinamide adenine dinucleotide phosphate - reduced ⇌ Nicotinamide adenine dinucleotide phosphate + Shikimate  (cytosol)
   Genes: ECBCE034MS14_RS22560 or ECBCE034MS14_RS14350 or WP_000451211.1 or WP_001461014.1

15. shikimate:NAD+ 3-oxidoreductase (SHK3OR)
   Nicotinamide adenine dinucleotide + Shikimate ⇌ 3-Dehydroshikimate + proton + Nicotinamide adenine dinucleotide - reduced  (cytosol)
   Genes: WP_001461014.1

16. shikimate kinase (SHKK), EC 2.7.1.71
   ATP + Shikimate → ADP + proton + Shikimate 5-phosphate  (cytosol)
   Genes: 1116118.3.4139_1.peg

17. 3-phosphoshikimate 1-carboxyvinyltransferase (PSCVT), EC 2.5.1.19
   Phosphoenolpyruvate + Shikimate 5-phosphate ⇌ 5-O-(1-Carboxyvinyl)-3-phosphoshikimate + hydrogenphosphate  (cytosol)
   Genes: 1116118.3.1240_6.peg

18. chorismate synthase (CHORS), EC 4.2.3.5
   5-O-(1-Carboxyvinyl)-3-phosphoshikimate → chorismate + hydrogenphosphate  (cytosol)
   Genes: 1116118.3.2892_9.peg

19. chorismate mutase (CHORM), EC 5.4.99.5
   chorismate → Prephenate  (cytosol)
   Genes: 1116118.3.3266_10_13.peg or 1116118.3.3267_10_23.peg or 1116118.3.720_10.peg

20. L-arogenate aminotransferase (LAGAT)
   L-Arogenate + 2-Oxoglutarate ⇌ L-glutamate + Prephenate  (cytosol)
   Genes: ECBCE034MS14_RS06940 or WP_001709298.1

21. 3,4-Dihydroxy-L-phenylalanine:2-oxoglutarate aminotransferase (DHPHEOGAT)
   2 L-dopa + 2 2-Oxoglutarate ⇌ 2 3-(4-hydroxyphenyl)pyruvate + 2 L-glutamate + O2  (cytosol)
   Genes: WP_001466997.1

22. Phenylalanine Transaminase (PHETA1), EC 2.6.1.1, 2.6.1.42, 2.6.1.5, 2.6.1.57, 2.6.1.58, 2.6.1.9
   2-Oxoglutarate + L-phenylalanine ⇌ L-glutamate + keto-phenylpyruvate  (cytosol)
   Genes: 1116118.3.1261_21.peg or 1116118.3.2545_20.peg or 1116118.3.4920_16.peg or 1116118.3.5295_21.peg or 1116118.3.7_21.peg

23. Phenylpyruvate:Oxygen Oxidoreductase (Hydroxylating, Decarboxylating) (PPOR), EC 1.13.11.27
   O2 + keto-phenylpyruvate → 2-Hydroxyphenylacetate + Carbon dioxide  (cytosol)
   Genes: ECBCE034MS14_RS01160 or ECBCE034MS14_RS01160

24. L-arogenate:2-oxoglutarate aminotransferase (LARGNAT), EC 2.6.1.57
   L-Arogenate + Oxaloacetate ⇌ L-aspartate + Prephenate  (cytosol)
   Genes: 1116118.3.1261_21.peg or 1116118.3.2545_20.peg or 1116118.3.4920_16.peg or 1116118.3.5295_21.peg or 1116118.3.7_21.peg

25. prephenate dehydratase (PPNDH), EC 4.2.1.51
   proton + Prephenate → Carbon dioxide + Water + keto-phenylpyruvate  (cytosol)
   Genes: 1116118.3.3266_10_13.peg

26. L-quinate:NADP+ 3-oxidoreductase (QUI3OR)
   Nicotinamide adenine dinucleotide phosphate + Quinate ⇌ 3-Dehydroquinate + proton + Nicotinamide adenine dinucleotide phosphate - reduced  (cytosol)
   Genes: WP_001461014.1

27. Quinate:NAD+ 5-oxidoreductase (QUI5OR)
   Nicotinamide adenine dinucleotide + Quinate ⇌ 3-Dehydroquinate + proton + Nicotinamide adenine dinucleotide - reduced  (cytosol)
   Genes: WP_001461014.1

28. Melilotate 3-monooxygenase (MELTOX), EC 1.14.13.4
   proton + Melilotate + Nicotinamide adenine dinucleotide - reduced + O2 → 3-(2,3-Dihydroxyphenyl)propanoate + Water + Nicotinamide adenine dinucleotide  (cytosol)
   Genes: ECBCE034MS14_RS21965

29. L-Phenylalanine Carboxy-Lyase (PHYCBOXL), EC 4.1.1.28, 4.1.1.53
   proton + L-phenylalanine → Carbon dioxide + 2-phenylethanamine  (cytosol)
   Genes: ECBCE034MS14_RS02500 or WP_001005579.1

30. Phenylpropanoate Dioxygenase (PPPNDO), EC 1.14.12.19
   proton + Nicotinamide adenine dinucleotide - reduced + O2 + Phenylpropanoate → cis-3-(3-carboxyethyl)-3,5-cyclohexadiene-1,2-diol + Nicotinamide adenine dinucleotide  (cytosol)
   Genes: ECBCE034MS14_RS10185 or ECBCE034MS14_RS10180 or (ECBCE034MS14_RS10175 and ECBCE034MS14_RS10165)

31. 2,3-dihydroxyphenylpropionate dehydrogenase (DHPPD), EC 1.3.1.87
   cis-3-(3-carboxyethyl)-3,5-cyclohexadiene-1,2-diol + Nicotinamide adenine dinucleotide → 3-(2,3-Dihydroxyphenyl)propanoate + proton + Nicotinamide adenine dinucleotide - reduced  (cytosol)
   Genes: ECBCE034MS14_RS10170

32. Phenylacetaldehyde:NAD+ Oxidoreductase Phenylalanine Metabolism Styrene Degradation (r0545), EC 1.2.1.5
   Water + Nicotinamide adenine dinucleotide + phenylacetaldehyde → 2 proton + Nicotinamide adenine dinucleotide - reduced + phenylacetate  (cytosol)
   Genes: ECBCE034MS14_RS15780

33. Phenylacetate Coenzyme A Ligase (PACCOAL), EC 6.2.1.30
   ATP + Coenzyme A + phenylacetate → AMP + phenylacetyl-CoA(4-) + Diphosphate  (cytosol)
   Genes: ECBCE034MS14_RS15845

34. predicted multicomponent oxygenase/reductase subunit for phenylacetic acid degradation (PHACOAO), EC 1.14.13.149
   Water + O2 + phenylacetyl-CoA(4-) → cis-dihydrodiol derivative of phenylacetyl-CoA  (cytosol)

35. Beta-ketoadipyl-CoA thiolase (KACOAT2), EC 2.3.1.16
   Coenzyme A + cis-dihydrodiol derivative of phenylacetyl-CoA + Water → Acetyl-CoA + 3-hydroxyadipyl-CoA  (cytosol)

Genes: ECBCE034MS14_RS21965, 1116118.3.3266_10_13.peg, 1116118.3.3267_10_23.peg, 1116118.3.720_10.peg, 1116118.3.2892_9.peg, ECBCE034MS14_RS10185, ECBCE034MS14_RS10180, ECBCE034MS14_RS14280, ECBCE034MS14_RS09675, ECBCE034MS14_RS19940, ECBCE034MS14_RS10170, ECBCE034MS14_RS21960, WP_001466997.1, ECBCE034MS14_RS05685, WP_000439850.1, ECBCE034MS14_RS14345, ECBCE034MS14_RS21955, ECBCE034MS14_RS21940, WP_001013499.1, ECBCE034MS14_RS06940, WP_001709298.1, 1116118.3.1261_21.peg, 1116118.3.2545_20.peg, 1116118.3.4920_16.peg, 1116118.3.5295_21.peg, 1116118.3.7_21.peg, ECBCE034MS14_RS21950, WP_000160724.1, ECBCE034MS14_RS15845, ECBCE034MS14_RS02500, WP_001005579.1, ECBCE034MS14_RS01160, ECBCE034MS14_RS10175, ECBCE034MS14_RS10165, 1116118.3.1240_6.peg, WP_001461014.1, ECBCE034MS14_RS22560, ECBCE034MS14_RS14350, WP_000451211.1, 1116118.3.4139_1.peg, ECBCE034MS14_RS15780